Amino sugar and nucleotide sugar metabolism in Veillonella parvula HSIVP1
Subsystem of 1316254.3 (emmamglass/PATHGENN), a genome-scale metabolic model of Veillonella parvula HSIVP1. It holds 13 reactions and 13 genes.
The model file names no subsystems; reactions are grouped by the subsystem or pathway that their identifiers have in BiGG, VMH, KEGG or MetaCyc, so a group may be only a fragment of its pathway.
Gene identifiers with a prefix, such as vpr:Vpar_1326, appear to be sequence matches in KEGG and can belong to other species.

1. UDP-N-acetylmuramate:NADP+ oxidoreductase (rxn02285_c), EC 1.1.1.158, 1.3.1.98
   UDP-MurNAc + NADP ⇌ UDP-N-acetylglucosamine enolpyruvate + NADPH + H+  (cytosol)
   Genes: vpr:Vpar_1326

2. UDP-N-acetylmuramate:NADP+ oxidoreductase (rxn02284_c), EC 1.1.1.158, 1.3.1.98
   UDP-MurNAc + NAD ⇌ NADH + H+ + UDP-N-acetylglucosamine enolpyruvate  (cytosol)
   Genes: vpr:Vpar_1326

3. Udp-4-Deoxy-4-Formamido-L-Arabinose:Undecaprenyl-Phosphate 4-Deoxy-4-Formamido-L-Arabinosyltransferase (rxn07476_c), EC 2.4.2.-, 2.7.8.30
   UDP-L-Ara4FN + H+ + Undecaprenylphosphate ⇌ Undecaprenyl phosphate alpha-L-Ara4FN + UDP  (cytosol)
   Genes: gpi:GPICK_12615

4. N-Acetylmuramate 6-Phosphate Hydro-Lyase (N-Acetyl-D-Glucosamine 6-Phosphate Forming) (rxn15745_c), EC 4.2.1.126
   2-acetamido-3-O-[(1R)-1-carboxylatoethyl]-2-deoxy-6-O-phosphonato-beta-D-glucopyranose + H2O ⇌ D-Lactate + N-Acetyl-D-glucosamine 6-phosphate  (cytosol)
   Genes: fro:AALO17_25360

5. rxn07474 (rxn07474_c), EC 2.6.1.87, 2.6.1.92
   UDP-L-Ara4O + L-Glutamate ⇌ UDP-L-Ara4N + 2-Oxoglutarate  (cytosol)
   Genes: ded:DHBDCA_p2675

6. chitobiose N-acetylglucosaminohydrolase (rxn15005_c), EC 3.2.1.52
   Chitobiose + H2O ⇌ 2 N-Acetyl-beta-D-glucosamine  (cytosol)
   Genes: vpr:Vpar_1829 or vpr:Vpar_1773 or fbe:FF125_09250

7. Phosphoglucosamine Mutase (rxn32450_c), EC 5.4.2.10
   D-Glucosamine phosphate ⇌ D-Glucosamine1-phosphate  (cytosol)
   Genes: vpr:Vpar_0295

8. Glucosamine-1-Phosphate N-Acetyltransferase (rxn30020_c), EC 2.3.1.157
   Acetyl-CoA + D-Glucosamine1-phosphate → CoA + H+ + N-Acetyl-D-glucosamine1-phosphate  (cytosol)
   Genes: vpr:Vpar_0607

9. Udp-N-Acetylglucosamine Diphosphorylase (rxn30068_c), EC 2.7.7.23
   N-Acetyl-D-glucosamine1-phosphate + UTP ⇌ PPi + UDP-N-acetylglucosamine  (cytosol)
   Genes: vpr:Vpar_0607

10. UDP-N-acetyl-D-glucosamine 2-epimerase (rxn00297_c), EC 5.1.3.14
   UDP-N-acetylglucosamine ⇌ UDP-N-acetyl-D-mannosamine  (cytosol)
   Genes: vpr:Vpar_1541

11. UDP-N-acetyl-D-mannosamine:NAD+ 1-oxidoreductase (rxn02377_c), EC 1.1.1.-, 1.1.1.336
   UDP-N-acetyl-D-mannosamine + H2O + 2 NAD ⇌ UDP-N-acetyl-D-mannosaminouronate + 2 NADH + 3 H+  (cytosol)
   Genes: pyn:PNA2_0200

12. Udp-N-Acetylglucosamine Hydro-Lyase (Inverting; Udp-2-Acetamido-2,6-Dideoxy-Beta-L-Arabino-Hexos-4-Ulose-Forming) (rxn16543_c), EC 4.2.1.115
   UDP-N-acetylglucosamine → UDP-2-acetamido-2,6-dideoxy-beta-L-arabino-4-hexulose + H2O  (cytosol)
   Genes: nmg:Nmag_0147

13. Phosphoenolpyruvate:Udp-N-Acetyl-D-Glucosamine 1-Carboxyvinyl-Transferase (rxn00461_c), EC 2.5.1.7
   UDP-N-acetylglucosamine + Phosphoenolpyruvate → UDP-N-acetylglucosamine enolpyruvate + Phosphate  (cytosol)
   Genes: vpr:Vpar_0517

Genes: vpr:Vpar_1326, gpi:GPICK_12615, pyn:PNA2_0200, fro:AALO17_25360, ded:DHBDCA_p2675, vpr:Vpar_1829, vpr:Vpar_1773, fbe:FF125_09250, vpr:Vpar_1541, vpr:Vpar_0295, vpr:Vpar_0607, nmg:Nmag_0147, vpr:Vpar_0517